One subsystem of Fischerella-sp-NIES-3754 (paromita98/RECONSTRUCTION-OF-GENOME-SCALE-METABOLIC-MODEL), a genome-scale metabolic model of an organism or community that the file does not name: 57 reactions and 4 genes.

1. Dodecanoyl-[acyl-carrier protein]:malonyl-CoA C-acyltransferase(decarboxylating, oxoacyl- and enoyl-reducing), EC 1.3.1.9
   H+ + NADH + (2E)-Dodecenoyl-[acp] → NAD + Dodecanoyl-ACP  (cytosol)
   Genes: NZ_AP017305_1_5526272_5525502

2. dodecanoyl-[acyl-carrier-protein]:malonyl-[acyl-carrier-protein] C-acyltransferase (decarboxylating), EC 2.3.1.179, 2.3.1.41
   H+ + Dodecanoyl-ACP + Malonyl-acyl-carrierprotein- → CO2 + 3-oxotetradecanoyl-acp + ACP  (cytosol)
   Genes: NZ_AP017305_1_3548703_3549665 or NZ_AP017305_1_521563_522789

3. (3R)-3-Hydroxytetradecanoyl-[acyl-carrier-protein]:NADP+ oxidoreductase, EC 1.1.1.100
   NADP + HMA ⇌ H+ + NADPH + 3-oxotetradecanoyl-acp  (cytosol)
   Genes: NZ_AP017305_1_1519689_1518958

4. (3R)-3-Hydroxybutanoyl-[acyl-carrier-protein] hydro-lyase, EC 4.2.1.59, 4.2.1.58, 4.2.1.60, 4.2.1.61
   (R)-3-Hydroxybutanoyl-[acyl-carrier protein] → H2O + But-2-enoyl-[acyl-carrier protein]  (cytosol)

5. Butyryl-[acyl-carrier protein]:malonyl-CoA C-acyltransferase(decarboxylating, oxoacyl- and enoyl-reducing), EC 1.3.1.9
   H+ + NADH + But-2-enoyl-[acyl-carrier protein] → NAD + Butyryl-ACP  (cytosol)
   Genes: NZ_AP017305_1_5526272_5525502

6. butyryl-[acyl-carrier protein]:malonyl-[acyl-carrier-protein] C-acyltransferase (decarboxylating), EC 2.3.1.179, 2.3.1.41
   H+ + Butyryl-ACP + Malonyl-acyl-carrierprotein- → CO2 + 3-Oxohexanoyl-[acp] + ACP  (cytosol)
   Genes: NZ_AP017305_1_3548703_3549665 or NZ_AP017305_1_521563_522789

7. (3R)-3-Hydroxyhexanoyl-[acyl-carrier-protein]:NADP+ oxidoreductase, EC 1.1.1.100
   NADP + D-3-Hydroxyhexanoyl-[acp] ⇌ H+ + NADPH + 3-Oxohexanoyl-[acp]  (cytosol)
   Genes: NZ_AP017305_1_1519689_1518958

8. 3-hydroxyacyl-[acyl-carrier-protein] dehydratase (n-C4:0), EC 4.2.1.59, 4.2.1.58, 4.2.1.60, 4.2.1.61
   (R)-3-Hydroxyacyl-[acyl-carrier protein] ⇌ H2O + But-2-enoyl-[acyl-carrier protein]  (cytosol)

9. (3R)-3-Hydroxybutanoyl-[acyl-carrier-protein] hydro-lyase, EC 4.2.1.59, 4.2.1.58, 4.2.1.60, 4.2.1.61
   D-3-Hydroxyhexanoyl-[acp] ⇌ H2O + (2E)-Hexenoyl-[acp]  (cytosol)

10. Hexanoyl-[acyl-carrier protein]:malonyl-CoA C-acyltransferase(decarboxylating, oxoacyl- and enoyl-reducing), EC 1.3.1.9
   H+ + NADH + (2E)-Hexenoyl-[acp] → NAD + Hexanoyl-ACP  (cytosol)
   Genes: NZ_AP017305_1_5526272_5525502

11. hexanoyl-[acyl-carrier protein]:malonyl-[acyl-carrier-protein] C-acyltransferase (decarboxylating), EC 2.3.1.179, 2.3.1.41
   H+ + Hexanoyl-ACP + Malonyl-acyl-carrierprotein- → CO2 + 3-oxooctanoyl-acp + ACP  (cytosol)
   Genes: NZ_AP017305_1_3548703_3549665 or NZ_AP017305_1_521563_522789

12. (3R)-3-Hydroxyoctanoyl-[acyl-carrier-protein]:NADP+ oxidoreductase, EC 1.1.1.100
   NADP + (R)-3-Hydroxyoctanoyl-[acyl-carrier protein] ⇌ H+ + NADPH + 3-oxooctanoyl-acp  (cytosol)
   Genes: NZ_AP017305_1_1519689_1518958

13. (3R)-3-Hydroxypalmitoyl-[acyl-carrier-protein] hydro-lyase, EC 4.2.1.59, 4.2.1.58, 4.2.1.60, 4.2.1.61
   R-3-hydroxypalmitoyl-acyl-carrierprotein- ⇌ H2O + (2E)-Hexadecenoyl-[acp]  (cytosol)

14. Hexadecanoyl-[acyl-carrier protein]:malonyl-CoA C-acyltransferase(decarboxylating, oxoacyl- and enoyl-reducing), EC 1.3.1.9
   H+ + NADH + (2E)-Hexadecenoyl-[acp] → NAD + hexadecanoyl-acp  (cytosol)
   Genes: NZ_AP017305_1_5526272_5525502

15. trans hexadecenoyl-[acp] reductase, EC 1.3.1.9
   H+ + NADH + (2E)-Hexadecenoyl-[acp] → NAD + Palmitoyl-ACP  (cytosol)
   Genes: NZ_AP017305_1_5526272_5525502

16. 3-oxoacyl-[acyl-carrier-protein] synthase (n-C18:0), EC 2.3.1.179, 2.3.1.41
   H+ + Malonyl-acyl-carrierprotein- + Palmitoyl-ACP → CO2 + ACP + 3-Oxooctadecanoyl-[acyl-carrier protein]  (cytosol)
   Genes: NZ_AP017305_1_521563_522789

17. 3-oxoacyl-[acyl-carrier-protein] reductase (n-C18:0), EC 1.1.1.100
   H+ + NADPH + 3-Oxooctadecanoyl-[acyl-carrier protein] ⇌ NADP + R-3-Hydroxyoctadecanoyl-acyl-carrierprotein-  (cytosol)
   Genes: NZ_AP017305_1_1519689_1518958

18. 3-hydroxyacyl-[acyl-carrier-protein] dehydratase (n-C18:0), EC 4.2.1.59, 4.2.1.58, 4.2.1.60, 4.2.1.61
   R-3-Hydroxyoctadecanoyl-acyl-carrierprotein- → H2O + trans-octadec-2-enoyl-[acyl-carrier protein]  (cytosol)

19. (3R)-3-Hydroxybutanoyl-[acyl-carrier-protein] hydro-lyase, EC 4.2.1.59, 4.2.1.58, 4.2.1.60, 4.2.1.61
   (R)-3-Hydroxyoctanoyl-[acyl-carrier protein] → H2O + (2E)-Octenoyl-[acp]  (cytosol)

20. Octanoyl-[acyl-carrier protein]:malonyl-CoA C-acyltransferase(decarboxylating, oxoacyl- and enoyl-reducing), EC 1.3.1.9
   H+ + NADH + (2E)-Octenoyl-[acp] → NAD + Octanoyl-ACP  (cytosol)
   Genes: NZ_AP017305_1_5526272_5525502

21. Octanoyl-[acyl-carrier protein]:malonyl-[acyl-carrier-protein] C-acyltransferase (decarboxylating), EC 2.3.1.179, 2.3.1.41
   H+ + Octanoyl-ACP + Malonyl-acyl-carrierprotein- → CO2 + 3-oxodecanoyl-acp + ACP  (cytosol)
   Genes: NZ_AP017305_1_3548703_3549665 or NZ_AP017305_1_521563_522789

22. (3R)-3-Hydroxydecanoyl-[acyl-carrier-protein]:NADP+ oxidoreductase, EC 1.1.1.100
   H+ + NADPH + 3-oxodecanoyl-acp → NADP + (R)-3-Hydroxydecanoyl-[acyl-carrier protein]  (cytosol)
   Genes: NZ_AP017305_1_1519689_1518958

23. (3R)-3-Hydroxybutanoyl-[acyl-carrier-protein] hydro-lyase, EC 4.2.1.59, 4.2.1.58, 4.2.1.60, 4.2.1.61
   (R)-3-Hydroxydecanoyl-[acyl-carrier protein] ⇌ H2O + (2E)-Decenoyl-[acp]  (cytosol)

24. Decanoyl-[acyl-carrier protein]:malonyl-CoA C-acyltransferase(decarboxylating, oxoacyl- and enoyl-reducing), EC 1.3.1.9
   H+ + NADH + (2E)-Decenoyl-[acp] → NAD + Decanoyl-ACP  (cytosol)
   Genes: NZ_AP017305_1_5526272_5525502

25. Decanoyl-[acyl-carrier protein]:malonyl-[acyl-carrier-protein] C-acyltransferase (decarboxylating), EC 2.3.1.179, 2.3.1.41
   H+ + Decanoyl-ACP + Malonyl-acyl-carrierprotein- → CO2 + 3-oxododecanoyl-acp + ACP  (cytosol)
   Genes: NZ_AP017305_1_3548703_3549665 or NZ_AP017305_1_521563_522789

26. (3R)-3-Hydroxydodecanoyl-[acyl-carrier-protein]:NADP+ oxidoreductase, EC 1.1.1.100
   NADP + D-3-Hydroxydodecanoyl-[acp] ⇌ H+ + NADPH + 3-oxododecanoyl-acp  (cytosol)
   Genes: NZ_AP017305_1_1519689_1518958

27. (3R)-3-Hydroxypalmitoyl-[acyl-carrier-protein] hydro-lyase, EC 4.2.1.59, 4.2.1.58, 4.2.1.60, 4.2.1.61
   HMA ⇌ H2O + (2E)-Tetradecenoyl-[acp]  (cytosol)

28. Tetradecanoyl-[acyl-carrier protein]:malonyl-CoA C-acyltransferase(decarboxylating, oxoacyl- and enoyl-reducing), EC 1.3.1.9
   H+ + NADH + (2E)-Tetradecenoyl-[acp] → NAD + Myristoyl-ACP  (cytosol)
   Genes: NZ_AP017305_1_5526272_5525502

29. Tetradecanoyl-[acyl-carrier protein]:malonyl-[acyl-carrier-protein] C-acyltransferase (decarboxylating), EC 2.3.1.179, 2.3.1.41
   H+ + Myristoyl-ACP + Malonyl-acyl-carrierprotein- → CO2 + 3-oxohexadecanoyl-acp + ACP  (cytosol)
   Genes: NZ_AP017305_1_3548703_3549665 or NZ_AP017305_1_521563_522789

30. (3R)-3-Hydroxypalmitoyl-[acyl-carrier-protein]:NADP+ oxidoreductase, EC 1.1.1.100
   NADP + R-3-hydroxypalmitoyl-acyl-carrierprotein- ⇌ H+ + NADPH + 3-oxohexadecanoyl-acp  (cytosol)
   Genes: NZ_AP017305_1_1519689_1518958

31. (3R)-3-Hydroxybutanoyl-[acyl-carrier protein]:NADP+ oxidoreductase, EC 1.1.1.100
   NADP + (R)-3-Hydroxybutanoyl-[acyl-carrier protein] ⇌ H+ + NADPH + Acetoacetyl-ACP  (cytosol)
   Genes: NZ_AP017305_1_1519689_1518958

32. acyl-[acyl-carrier-protein]:NAD+ oxidoreductase, EC 1.3.1.9
   H+ + NADH + trans-2,3-Dehydroacyl-[acyl-carrier protein] → NAD + Acyl-[acyl-carrier protein]  (cytosol)
   Genes: NZ_AP017305_1_5526272_5525502

33. (3R)-3-Hydroxypalmitoyl-[acyl-carrier protein] hydro-lyase, EC 4.2.1.59, 4.2.1.58, 4.2.1.60, 4.2.1.61
   R-3-hydroxypalmitoyl-acyl-carrierprotein- ⇌ H2O + 2-Hexadecenoyl-[acyl-carrier protein]  (cytosol)

34. rxn07579, EC 1.3.1.9
   H+ + NADH + (2E)-Octadecenoyl-[acp] → NAD + Stearoyl-[acyl-carrier protein]  (cytosol)
   Genes: NZ_AP017305_1_5526272_5525502

35. 3-oxoacyl-[acyl-carrier-protein] synthase (n-C12:1), EC 2.3.1.179, 2.3.1.41
   H+ + Malonyl-acyl-carrierprotein- + cis-dec-3-enoyl-[acyl-carrier protein] → CO2 + ACP + 3-oxo-cis-dodec-5-enoyl-[acyl-carrier protein]  (cytosol)
   Genes: NZ_AP017305_1_521563_522789

36. 3-oxoacyl-[acyl-carrier-protein] reductase (n-C12:1), EC 1.1.1.100
   H+ + NADPH + 3-oxo-cis-dodec-5-enoyl-[acyl-carrier protein] ⇌ NADP + (R)-3-hydroxy-cis-dodec-5-enoyl-[acyl-carrier protein]  (cytosol)
   Genes: NZ_AP017305_1_1519689_1518958

37. 3-hydroxyacyl-[acyl-carrier-protein] dehydratase (n-C12:1), EC 4.2.1.59, 4.2.1.58, 4.2.1.60, 4.2.1.61
   (R)-3-hydroxy-cis-dodec-5-enoyl-[acyl-carrier protein] → H2O + trans-3-cis-5-dodecenoyl-[acyl-carrier protein]  (cytosol)

38. enoyl-[acyl-carrier-protein] reductase (NADH) (n-C12:1), EC 1.3.1.9
   H+ + NADH + trans-3-cis-5-dodecenoyl-[acyl-carrier protein] ⇌ NAD + cis-dodec-5-enoyl-[acyl-carrier protein]  (cytosol)
   Genes: NZ_AP017305_1_5526272_5525502

39. 3-oxoacyl-[acyl-carrier-protein] synthase (n-C14:1), EC 2.3.1.179, 2.3.1.41
   H+ + Malonyl-acyl-carrierprotein- + cis-dodec-5-enoyl-[acyl-carrier protein] → CO2 + ACP + 3-oxo-cis-myristol-7-eoyl-[acyl-carrier protein]  (cytosol)
   Genes: NZ_AP017305_1_521563_522789

40. 3-oxoacyl-[acyl-carrier-protein] reductase (n-C14:1), EC 1.1.1.100
   H+ + NADPH + 3-oxo-cis-myristol-7-eoyl-[acyl-carrier protein] ⇌ NADP + (R)-3-hydroxy-cis-myristol-7-eoyl-[acyl-carrier protein]  (cytosol)
   Genes: NZ_AP017305_1_1519689_1518958

41. 3-hydroxyacyl-[acyl-carrier-protein] dehydratase (n-C14:1), EC 4.2.1.59, 4.2.1.58, 4.2.1.60, 4.2.1.61
   (R)-3-hydroxy-cis-myristol-7-eoyl-[acyl-carrier protein] → H2O + trans-3-cis-7-myristoleoyl-[acyl-carrier protein]  (cytosol)

42. enoyl-[acyl-carrier-protein] reductase (NADH) (n-C14:1), EC 1.3.1.9
   H+ + NADH + trans-3-cis-7-myristoleoyl-[acyl-carrier protein] ⇌ NAD + Tetradecenoyl-ACP  (cytosol)
   Genes: NZ_AP017305_1_5526272_5525502

43. 3-oxoacyl-[acyl-carrier-protein] synthase (n-C16:1), EC 2.3.1.179, 2.3.1.41
   H+ + Malonyl-acyl-carrierprotein- + Tetradecenoyl-ACP → CO2 + ACP + 3-oxo-cis-palm-9-eoyl-[acyl-carrier protein]  (cytosol)
   Genes: NZ_AP017305_1_521563_522789

44. 3-oxoacyl-[acyl-carrier-protein] reductase (n-C16:1), EC 1.1.1.100
   H+ + NADPH + 3-oxo-cis-palm-9-eoyl-[acyl-carrier protein] ⇌ NADP + (R)-3-hydroxy-cis-palm-9-eoyl-[acyl-carrier protein]  (cytosol)
   Genes: NZ_AP017305_1_1519689_1518958

45. 3-hydroxyacyl-[acyl-carrier-protein] dehydratase (n-C16:1), EC 4.2.1.59, 4.2.1.58, 4.2.1.60, 4.2.1.61
   (R)-3-hydroxy-cis-palm-9-eoyl-[acyl-carrier protein] → H2O + trans-3-cis-9-palmitoleoyl-[acyl-carrier protein]  (cytosol)

46. enoyl-[acyl-carrier-protein] reductase (NADH) (n-C16:1), EC 1.3.1.9
   H+ + NADH + trans-3-cis-9-palmitoleoyl-[acyl-carrier protein] ⇌ NAD + Hexadecenoyl-ACP  (cytosol)
   Genes: NZ_AP017305_1_5526272_5525502

47. 3-oxoacyl-[acyl-carrier-protein] synthase (n-C18:1), EC 2.3.1.179, 2.3.1.41
   H+ + Malonyl-acyl-carrierprotein- + Hexadecenoyl-ACP → CO2 + ACP + 3-oxo-cis-vacc-11-enoyl-[acyl-carrier protein]  (cytosol)
   Genes: NZ_AP017305_1_521563_522789

48. 3-oxoacyl-[acyl-carrier-protein] reductase (n-C18:1), EC 1.1.1.100
   H+ + NADPH + 3-oxo-cis-vacc-11-enoyl-[acyl-carrier protein] ⇌ NADP + (R)-3-hydroxy-cis-vacc-11-enoyl-[acyl-carrier protein]  (cytosol)
   Genes: NZ_AP017305_1_1519689_1518958

49. 3-hydroxyacyl-[acyl-carrier-protein] dehydratase (n-C18:1), EC 4.2.1.59, 4.2.1.58, 4.2.1.60, 4.2.1.61
   (R)-3-hydroxy-cis-vacc-11-enoyl-[acyl-carrier protein] → H2O + trans-3-cis-11-vacceoyl-[acyl-carrier protein]  (cytosol)

50. enoyl-[acyl-carrier-protein] reductase (NADH) (n-C18:1), EC 1.3.1.9
   H+ + NADH + trans-3-cis-11-vacceoyl-[acyl-carrier protein] ⇌ NAD + Octadecenoyl-ACP  (cytosol)
   Genes: NZ_AP017305_1_5526272_5525502

51. b-ketoacyl synthetase (Iso-C14:0), EC 2.3.1.179, 2.3.1.41
   12 H+ + 8 NADPH + 4 Malonyl-acyl-carrierprotein- + Iso-C6:0 ACP → 4 H2O + 4 CO2 + 8 NADP + 4 ACP + Iso-C14:0 ACP  (cytosol)
   Genes: NZ_AP017305_1_521563_522789

52. b-ketoacyl synthetase (Iso-C15:0), EC 2.3.1.179, 2.3.1.41
   12 H+ + 8 NADPH + 4 Malonyl-acyl-carrierprotein- + Iso-C7:0 ACP → 4 H2O + 4 CO2 + 8 NADP + 4 ACP + iso-C15:0 ACP  (cytosol)
   Genes: NZ_AP017305_1_521563_522789

53. b-ketoacyl synthetase (C15:0), EC 2.3.1.179, 2.3.1.41
   15 H+ + 10 NADPH + 5 Malonyl-acyl-carrierprotein- + Fatty Acid (n-C5:0 ACP) → 5 H2O + 5 CO2 + 10 NADP + 5 ACP + pentadecanoyl-ACP (n-C15:0ACP)  (cytosol)
   Genes: NZ_AP017305_1_521563_522789

54. b-ketoacyl synthetase (Iso-C16:0), EC 2.3.1.179, 2.3.1.41
   15 H+ + 10 NADPH + 5 Malonyl-acyl-carrierprotein- + Iso-C6:0 ACP → 5 H2O + 5 CO2 + 10 NADP + 5 ACP + Iso-C16:0 ACP  (cytosol)
   Genes: NZ_AP017305_1_521563_522789

55. b-ketoacyl synthetase (C17:0), EC 2.3.1.179, 2.3.1.41
   18 H+ + 12 NADPH + 6 Malonyl-acyl-carrierprotein- + Fatty Acid (n-C5:0 ACP) → 6 H2O + 6 CO2 + 12 NADP + 6 ACP + heptadecanoyl-ACP (n-C17:0ACP)  (cytosol)
   Genes: NZ_AP017305_1_521563_522789

56. MALONYL-ACPDECARBOX-RXN, EC 2.3.1.179, 2.3.1.41
   H+ + Malonyl-acyl-carrierprotein- → CO2 + Acetyl-ACP  (cytosol)
   Genes: NZ_AP017305_1_521563_522789

57. Acyl-[acyl-carrier-protein]:malonyl-[acyl-carrier-protein] C-acyltransferase (decarboxylating), EC 2.3.1.179, 2.3.1.41
   H+ + Malonyl-acyl-carrierprotein- + Acetyl-ACP → CO2 + Acetoacetyl-ACP + ACP  (cytosol)
   Genes: NZ_AP017305_1_3548703_3549665 or NZ_AP017305_1_521563_522789

Subsystem: (5Z)-dodecenoate biosynthesis I